Path2Models BMID000000140333: Lipoic acid metabolism
Organism: Phycisphaera mikurensis (strain NBRC 102666 / KCTC 22515 / FYK2301M01)
4 reactions and 2 genes.
The model assigns no subsystems; reactions are grouped by the KEGG pathway of their KEGG reaction, so a group may be only a fragment of its pathway. Arrows are two-way because the pipeline did not curate directions.

reaction | equation | compartment | EC | gene rule | PMID
MNXR60506_i: protein N6-(octanoyl)lysine:sulfur sulfurtransferase | 2 5'-deoxyadenosine + 2 L-methionine zwitterion + a [lipoyl-carrier protein] N6-lipoyl-L-lysine <=> 2 S-adenosyl-L-methionine + Protein N6-(octanoyl)lysine + 2 a sulfur acceptor | intracellular | 2.8.1.8 | PSMK_06200 | -
MNXR48828_i: octanoyl-[acp]:protein N6-octanoyltransferase | apoprotein + octanoyl-[acyl-carrier protein] <=> Protein N6-(octanoyl)lysine + holo-[acyl-carrier protein] | intracellular | 2.3.1.181 | PSMK_26530 | -
MNXR60508_i: lipoyl-[acp]:protein N6-lipoyltransferase | holo-[acyl-carrier protein] + a [lipoyl-carrier protein] N6-lipoyl-L-lysine <=> Lipoyl-[acp] + apoprotein | intracellular | 2.3.1.181 | PSMK_26530 | -
MNXR60507_i: octanoyl-[acp]:sulfur sulfurtransferase | 2 5'-deoxyadenosine + 2 L-methionine zwitterion + Lipoyl-[acp] <=> 2 S-adenosyl-L-methionine + 2 a sulfur acceptor + octanoyl-[acyl-carrier protein] | intracellular | 2.8.1.8 | PSMK_06200 | -